One subsystem of AGORA2 Escherichia coli TW10598, a genome-scale metabolic model of Escherichia coli TW10598, version 2.01: 191 reactions and 27 genes (part 2 of 2).

99. anteisoheptadecanoyl-Phosphatidylglycerophosphate phosphohydrolase, EC 3.1.3.27
   H2O + Phosphatidylglycerophosphate (14-methyl-hexadecanoyl, anteiso-C17) => Phosphatidylglycerol (14-methyl-hexadecanoyl, anteiso-C17) + phosphate  (cytosol)
   Genes: TW10598_RS04085 or TW10598_RS09355

100. anteisoheptadecanoyl-CDPdiacylglycerol-serine O-phosphatidyltransferase, EC 2.7.8.8
   CDP-1,2-dianteisoheptadecanoylglycerol (14-methyl-hexadecanoyl, anteiso-C17) + L-serine => CMP + H+ + Phosphatidylserine (14-methyl-hexadecanoyl, anteiso-C17)  (cytosol)
   Genes: TW10598_RS16485

101. anteisoheptadecanoyl-phosphatidylserine decarboxylase, EC 4.1.1.65
   H+ + Phosphatidylserine (14-methyl-hexadecanoyl, anteiso-C17) => CO2 + Phosphatidylethanolamine (14-methyl-hexadecanoyl, anteiso-C17)  (cytosol)
   Genes: TW10598_RS25760

102. isotetradecanoyl-glycerol-3-phosphate O-acyltransferase, EC 2.3.1.15
   Glycerol 3-phosphate + H+ + fa1coa,Iso-C14:0 CoA Isotetradecanoyl-CoA => 1-isotetradecanoyl-sn-glycerol 3-phosphate (12-methyl-tridecanoyl, iso-C14) + CoA  (cytosol)
   Genes: TW10598_RS25085 or (TW10598_RS08140 and TW10598_RS19450)

103. isotetradecanoyl-1-acylglycerol-3-phosphate O-acyltransferase, EC 2.3.1.51
   1-isotetradecanoyl-sn-glycerol 3-phosphate (12-methyl-tridecanoyl, iso-C14) + fa1coa,Iso-C14:0 CoA Isotetradecanoyl-CoA => CoA + H+ + 1,2-diisotetradecanoyl-sn-glycerol 3-phosphate (12-methyl-tridecanoyl, iso-C14)  (cytosol)
   Genes: TW10598_RS19240

104. isotetradecanoyl-phosphatidate cytidylyltransferase, EC 2.7.7.41
   CTP + H+ + 1,2-diisotetradecanoyl-sn-glycerol 3-phosphate (12-methyl-tridecanoyl, iso-C14) => CDP-1,2-diisotetradecanoylglycerol (12-methyl-tridecanoyl, iso-C14) + Diphosphate  (cytosol)
   Genes: TW10598_RS02535

105. isotetradecanoyl-CDPdiacylglycerolsn-glycerol-3-phosphate 3-phosphatidyltransferase, EC 2.7.8.5
   CDP-1,2-diisotetradecanoylglycerol (12-methyl-tridecanoyl, iso-C14) + Glycerol 3-phosphate => CMP + H+ + Phosphatidylglycerophosphate (12-methyltridecanoyl, iso-C14)  (cytosol)
   Genes: TW10598_RS12915

106. isotetradecanoyl-Phosphatidylglycerophosphate phosphohydrolase, EC 3.1.3.27
   H2O + Phosphatidylglycerophosphate (12-methyltridecanoyl, iso-C14) => Phosphatidylglycerol (12-methyltridecanoyl, iso-C14) + phosphate  (cytosol)
   Genes: TW10598_RS04085 or TW10598_RS09355

107. isotetradecanoyl-CDPdiacylglycerol-serine O-phosphatidyltransferase, EC 2.7.8.8
   CDP-1,2-diisotetradecanoylglycerol (12-methyl-tridecanoyl, iso-C14) + L-serine => CMP + H+ + Phosphatidylserine (12-methyl-tridecanoyl, iso-C14)  (cytosol)
   Genes: TW10598_RS16485

108. isotetradecanoyl-phosphatidylserine decarboxylase, EC 4.1.1.65
   H+ + Phosphatidylserine (12-methyl-tridecanoyl, iso-C14) => CO2 + Phosphatidylethanolamine (12-methyl-tridecanoyl, iso-C14)  (cytosol)
   Genes: TW10598_RS25760

109. isopentadecanoyl-glycerol-3-phosphate O-acyltransferase, EC 2.3.1.15
   Glycerol 3-phosphate + H+ + fa3coa,Iso-C15:0 CoA Isopentadecanoyl-CoA => 1-isopentadecanoyl-sn-glycerol 3-phosphate (13-methyl-tetradecanoyl, iso-C15) + CoA  (cytosol)
   Genes: TW10598_RS25085 or (TW10598_RS19450 and TW10598_RS08140)

110. isopentadecanoyl-1-acylglycerol-3-phosphate O-acyltransferase, EC 2.3.1.51
   1-isopentadecanoyl-sn-glycerol 3-phosphate (13-methyl-tetradecanoyl, iso-C15) + fa3coa,Iso-C15:0 CoA Isopentadecanoyl-CoA => CoA + H+ + 1,2-diisopentadecanoyl-sn-glycerol 3-phosphate (13-methyl-tetradecanoyl, iso-C15)  (cytosol)
   Genes: TW10598_RS19240

111. isopentadecanoyl-phosphatidate cytidylyltransferase, EC 2.7.7.41
   CTP + H+ + 1,2-diisopentadecanoyl-sn-glycerol 3-phosphate (13-methyl-tetradecanoyl, iso-C15) => CDP-1,2-diisopentadecanoylglycerol (13-methyl-tetradecanoyl, iso-C15) + Diphosphate  (cytosol)
   Genes: TW10598_RS02535

112. isopentadecanoyl-CDPdiacylglycerolsn-glycerol-3-phosphate 3-phosphatidyltransferase, EC 2.7.8.5
   CDP-1,2-diisopentadecanoylglycerol (13-methyl-tetradecanoyl, iso-C15) + Glycerol 3-phosphate => CMP + H+ + Phosphatidylglycerophosphate (13-methyltetradecanoyl, iso-C15)  (cytosol)
   Genes: TW10598_RS12915

113. isopentadecanoyl-Phosphatidylglycerophosphate phosphohydrolase, EC 3.1.3.27
   H2O + Phosphatidylglycerophosphate (13-methyltetradecanoyl, iso-C15) => Phosphatidylglycerol (13-methyltetradecanoyl, iso-C15) + phosphate  (cytosol)
   Genes: TW10598_RS04085 or TW10598_RS09355

114. isopentadecanoyl-CDPdiacylglycerol-serine O-phosphatidyltransferase, EC 2.7.8.8
   CDP-1,2-diisopentadecanoylglycerol (13-methyl-tetradecanoyl, iso-C15) + L-serine => CMP + H+ + Phosphatidylserine (13-methyl-tetradecanoyl, iso-C15)  (cytosol)
   Genes: TW10598_RS16485

115. isopentadecanoyl-phosphatidylserine decarboxylase, EC 4.1.1.65
   H+ + Phosphatidylserine (13-methyl-tetradecanoyl, iso-C15) => CO2 + Phosphatidylethanolamine (13-methyl-tetradecanoyl, iso-C15)  (cytosol)
   Genes: TW10598_RS25760

116. isohexadecanoyl-glycerol-3-phosphate O-acyltransferase, EC 2.3.1.15
   Glycerol 3-phosphate + H+ + fa6coa,Iso-C16:0 CoA Isohexadecanoyl-CoA => 1-isohexadecanoyl-sn-glycerol 3-phosphate (14-methyl-pentadecanoyl, iso-C16) + CoA  (cytosol)
   Genes: TW10598_RS25085 or (TW10598_RS08140 and TW10598_RS19450)

117. isohexadecanoyl-1-acylglycerol-3-phosphate O-acyltransferase, EC 2.3.1.51
   1-isohexadecanoyl-sn-glycerol 3-phosphate (14-methyl-pentadecanoyl, iso-C16) + fa6coa,Iso-C16:0 CoA Isohexadecanoyl-CoA => CoA + H+ + 1,2-diisohexadecanoyl-sn-glycerol 3-phosphate (14-methyl-pentadecanoyl, iso-C16)  (cytosol)
   Genes: TW10598_RS19240

118. isohexadecanoyl-phosphatidate cytidylyltransferase, EC 2.7.7.41
   CTP + H+ + 1,2-diisohexadecanoyl-sn-glycerol 3-phosphate (14-methyl-pentadecanoyl, iso-C16) => CDP-1,2-diisohexadecanoylglycerol (14-methyl-pentadecanoyl, iso-C16) + Diphosphate  (cytosol)
   Genes: TW10598_RS02535

119. isohexadecanoyl-CDPdiacylglycerolsn-glycerol-3-phosphate 3-phosphatidyltransferase, EC 2.7.8.5
   CDP-1,2-diisohexadecanoylglycerol (14-methyl-pentadecanoyl, iso-C16) + Glycerol 3-phosphate => CMP + H+ + Phosphatidylglycerophosphate (14-methylpentadecanoyl, iso-C16)  (cytosol)
   Genes: TW10598_RS12915

120. isohexadecanoyl-Phosphatidylglycerophosphate phosphohydrolase, EC 3.1.3.27
   H2O + Phosphatidylglycerophosphate (14-methylpentadecanoyl, iso-C16) => Phosphatidylglycerol (14-methylpentadecanoyl, iso-C16) + phosphate  (cytosol)
   Genes: TW10598_RS04085 or TW10598_RS09355

121. isohexadecanoyl-CDPdiacylglycerol-serine O-phosphatidyltransferase, EC 2.7.8.8
   CDP-1,2-diisohexadecanoylglycerol (14-methyl-pentadecanoyl, iso-C16) + L-serine => CMP + H+ + Phosphatidylserine (14-methyl-pentadecanoyl, iso-C16)  (cytosol)
   Genes: TW10598_RS16485

122. isohexadecanoyl-phosphatidylserine decarboxylase, EC 4.1.1.65
   H+ + Phosphatidylserine (14-methyl-pentadecanoyl, iso-C16) => CO2 + Phosphatidylethanolamine (14-methyl-pentadecanoyl, iso-C16)  (cytosol)
   Genes: TW10598_RS25760

123. isoheptadecanoyl-glycerol-3-phosphate O-acyltransferase, EC 2.3.1.15
   Glycerol 3-phosphate + fa11coa, Iso-C17:0 CoA Isoheptadecanoyl-CoA => 1-isoheptadecanoyl-sn-glycerol 3-phosphate (15-methyl-hexadecanoyl, iso-C17) + CoA  (cytosol)
   Genes: TW10598_RS25085 or (TW10598_RS19450 and TW10598_RS08140)

124. isoheptadecanoyl-1-acylglycerol-3-phosphate O-acyltransferase, EC 2.3.1.51
   1-isoheptadecanoyl-sn-glycerol 3-phosphate (15-methyl-hexadecanoyl, iso-C17) + fa11coa, Iso-C17:0 CoA Isoheptadecanoyl-CoA => CoA + 1,2-diisoheptadecanoyl-sn-glycerol 3-phosphate (15-methyl-hexadecanoyl, iso-C17)  (cytosol)
   Genes: TW10598_RS19240

125. isoheptadecanoyl-phosphatidate cytidylyltransferase, EC 2.7.7.41
   CTP + H+ + 1,2-diisoheptadecanoyl-sn-glycerol 3-phosphate (15-methyl-hexadecanoyl, iso-C17) => CDP-1,2-diisoheptadecanoylglycerol (15-methyl-hexadecanoyl, iso-C17) + Diphosphate  (cytosol)
   Genes: TW10598_RS02535

126. isoheptadecanoyl-CDPdiacylglycerolsn-glycerol-3-phosphate 3-phosphatidyltransferase, EC 2.7.8.5
   CDP-1,2-diisoheptadecanoylglycerol (15-methyl-hexadecanoyl, iso-C17) + Glycerol 3-phosphate => CMP + H+ + Phosphatidylglycerophosphate (15-methyl-hexadecanoyl, iso-C17)  (cytosol)
   Genes: TW10598_RS12915

127. isoheptadecanoyl-Phosphatidylglycerophosphate phosphohydrolase, EC 3.1.3.27
   H2O + Phosphatidylglycerophosphate (15-methyl-hexadecanoyl, iso-C17) => Phosphatidylglycerol (15-methyl-hexadecanoyl, iso-C17) + phosphate  (cytosol)
   Genes: TW10598_RS04085 or TW10598_RS09355

128. isoheptadecanoyl-CDPdiacylglycerol-serine O-phosphatidyltransferase, EC 2.7.8.8
   CDP-1,2-diisoheptadecanoylglycerol (15-methyl-hexadecanoyl, iso-C17) + L-serine => CMP + H+ + Phosphatidylserine (15-methyl-hexadecanoyl, iso-C17)  (cytosol)
   Genes: TW10598_RS16485

129. isoheptadecanoyl-phosphatidylserine decarboxylase, EC 4.1.1.65
   H+ + Phosphatidylserine (15-methyl-hexadecanoyl, iso-C17) => CO2 + Phosphatidylethanolamine (15-methyl-hexadecanoyl, iso-C17)  (cytosol)
   Genes: TW10598_RS25760

130. glycerol-3-phosphate cytidylyltransferase, EC 2.7.7.39
   CTP + Glycerol 3-phosphate + H+ => CDPglycerol + Diphosphate  (cytosol)
   Genes: TW10598_RS02925

131. Glycerol-3-Phosphate Dehydrogenase (NAD), EC 1.1.1.94
   Glycerol 3-phosphate + NAD+ <=> Dihydroxyacetone phosphate + H+ + NADH  (cytosol)
   Genes: TW10598_RS22430

132. Alkaline Phosphatase, EC 3.1.3.1
   Dihydroxyacetone phosphate + H2O => glycerone + phosphate  (cytosol)
   Genes: TW10598_RS03905

133. glycerol-3-phosphate dehydrogenase (NADP), EC 1.1.1.94
   Glycerol 3-phosphate + NADP+ => Dihydroxyacetone phosphate + H+ + NADPH  (cytosol)
   Genes: TW10598_RS22430

134. glycerol-3-phosphate dehydrogenase (ubiquinone-8), EC 1.1.99.5
   Glycerol 3-phosphate + Ubiquinone-8 => Dihydroxyacetone phosphate + Ubiquinol-8  (cytosol)
   Genes: TW10598_RS21395 or (TW10598_RS14750 and TW10598_RS14745)

135. glycerol-3-phosphate dehydrogenase (menaquinone-8), EC 1.1.99.5
   Glycerol 3-phosphate + Menaquinone 8 => Dihydroxyacetone phosphate + Menaquinol 8  (cytosol)
   Genes: TW10598_RS21395 or (TW10598_RS14745 and TW10598_RS14750)

136. glycerol-3-phosphate dehydrogenase (demethylmenaquinone-8), EC 1.1.99.5
   2-Demethylmenaquinone 8 + Glycerol 3-phosphate => 2-Demethylmenaquinol 8 + Dihydroxyacetone phosphate  (cytosol)
   Genes: TW10598_RS21395 or (TW10598_RS14745 and TW10598_RS14750)

137. glycerol 3 phosphate dehydrogenase FAD irreversible
   FAD + Glycerol 3-phosphate => Dihydroxyacetone phosphate + FADH2  (cytosol)
   Genes: TW10598_RS14750 or TW10598_RS21395 or TW10598_RS14745

138. Phosphatidylserine syntase (n-C14:0), EC 2.7.8.8
   CDP-1,2-ditetradecanoylglycerol + L-serine => CMP + H+ + phosphatidylserine (ditetradecanoyl, n-C14:0)  (cytosol)
   Genes: TW10598_RS16485

139. Phosphatidylserine decarboxylase (n-C14:0), EC 4.1.1.65
   H+ + phosphatidylserine (ditetradecanoyl, n-C14:0) => CO2 + phosphatidylethanolamine (ditetradecanoyl, n-C14:0)  (cytosol)
   Genes: TW10598_RS25760

140. 6-carboxyhexanoate-CoA ligase, EC 6.2.1.14
   ATP + CoA + Pimelate => AMP + Pimeloyl-CoA + Diphosphate  (cytosol)

141. diacylglycerol kinase (n-C12:0), EC 2.7.1.107
   1,2-Diacyl-sn-glycerol (didodecanoyl, n-C12:0) + ATP => ADP + H+ + 1,2-didodecanoyl-sn-glycerol 3-phosphate  (cytosol)
   Genes: TW10598_RS25090

142. diacylglycerol kinase (n-C14:0), EC 2.7.1.107
   1,2-Diacyl-sn-glycerol (ditetradecanoyl, n-C14:0) + ATP => ADP + H+ + 1,2-ditetradecanoyl-sn-glycerol 3-phosphate  (cytosol)
   Genes: TW10598_RS25090

143. diacylglycerol kinase (n-C14:1), EC 2.7.1.107
   1,2-Diacyl-sn-glycerol (ditetradec-7-enoyl, n-C14:1) + ATP => ADP + H+ + 1,2-ditetradec-7-enoyl-sn-glycerol 3-phosphate  (cytosol)
   Genes: TW10598_RS25090

144. diacylglycerol kinase (n-C16:0), EC 2.7.1.107
   1,2-Diacyl-sn-glycerol (dihexadecanoyl, n-C16:0) + ATP => ADP + H+ + 1,2-dihexadecanoyl-sn-glycerol 3-phosphate  (cytosol)
   Genes: TW10598_RS25090

145. diacylglycerol kinase (n-C16:1), EC 2.7.1.107
   1,2-Diacyl-sn-glycerol (dihexadec-9-enoyl, n-C16:1) + ATP => ADP + H+ + 1,2-dihexadec-9-enoyl-sn-glycerol 3-phosphate  (cytosol)
   Genes: TW10598_RS25090

146. diacylglycerol kinase (n-C18:0), EC 2.7.1.107
   1,2-Diacyl-sn-glycerol (dioctadecanoyl, n-C18:0) + ATP => ADP + H+ + 1,2-dioctadecanoyl-sn-glycerol 3-phosphate  (cytosol)
   Genes: TW10598_RS25090

147. diacylglycerol kinase (n-C18:1), EC 2.7.1.107
   1,2-Diacyl-sn-glycerol (dioctadec-11-enoyl, n-C18:1) + ATP => ADP + H+ + 1,2-dioctadec-11-enoyl-sn-glycerol 3-phosphate  (cytosol)
   Genes: TW10598_RS25090

148. Glycerophosphodiester Phosphodiesterase (Glycerophosphocholine), EC 3.1.4.2, 3.1.4.46
   sn-Glycero-3-phosphocholine + H2O => Choline + Glycerol 3-phosphate + H+  (cytosol)
   Genes: TW10598_RS21510 or TW10598_RS14735

149. anteisoheptadecanoyl-Diacylglycerol kinase, EC 2.7.1.107
   1,2-Dianteisoheptadecanoyl-sn-glycerol + ATP => ADP + H+ + 1,2-dianteisoheptadecanoyl-sn-glycerol 3-phosphate (14-methyl-hexadecanoyl, anteiso-C17)  (cytosol)
   Genes: TW10598_RS25090

150. anteisopentadecanoyl-Diacylglycerol kinase, EC 2.7.1.107
   1,2-Dianteisopentadecanoyl-sn-glycerol + ATP => ADP + H+ + 1,2-dianteisopentadecanoyl-sn-glycerol 3-phosphate (12-methyl-tetradecanoyl, anteiso-C15)  (cytosol)
   Genes: TW10598_RS25090

151. isoheptadecanoyl-Diacylglycerol kinase, EC 2.7.1.107
   1,2-Diisoheptadecanoyl-sn-glycerol + ATP => ADP + H+ + 1,2-diisoheptadecanoyl-sn-glycerol 3-phosphate (15-methyl-hexadecanoyl, iso-C17)  (cytosol)
   Genes: TW10598_RS25090

152. isohexadecanoyl-Diacylglycerol kinase, EC 2.7.1.107
   1,2-Diisohexadecanoyl-sn-glycerol + ATP => ADP + H+ + 1,2-diisohexadecanoyl-sn-glycerol 3-phosphate (14-methyl-pentadecanoyl, iso-C16)  (cytosol)
   Genes: TW10598_RS25090

153. isopentadecanoyl-Diacylglycerol kinase, EC 2.7.1.107
   1,2-Diisopentadecanoyl-sn-glycerol + ATP => ADP + H+ + 1,2-diisopentadecanoyl-sn-glycerol 3-phosphate (13-methyl-tetradecanoyl, iso-C15)  (cytosol)
   Genes: TW10598_RS25090

154. isotetradecanoyl-Diacylglycerol kinase, EC 2.7.1.107
   1,2-Diisotetradecanoyl-sn-glycerol + ATP => ADP + H+ + 1,2-diisotetradecanoyl-sn-glycerol 3-phosphate (12-methyl-tridecanoyl, iso-C14)  (cytosol)
   Genes: TW10598_RS25090

155. Lysophospholipase L1 (2-acylglycerophosphoethanolamine, n-C12:0), EC 3.1.1.5
   1-Acyl-sn-glycero-3-phosphoethanolamine (n-C12:0) + H2O => laurate + sn-Glycero-3-phosphoethanolamine + H+  (cytosol)
   Genes: TW10598_RS23920

156. Glycerophosphodiester phosphodiesterase (Glycerophosphoethanolamine), EC 3.1.4.46
   sn-Glycero-3-phosphoethanolamine + H2O => Ethanolamine + Glycerol 3-phosphate + H+  (cytosol)
   Genes: TW10598_RS21510 or TW10598_RS14735

157. Lysophospholipase L1 (2-acylglycerophosphoethanolamine, n-C14:0), EC 3.1.1.5
   1-Acyl-sn-glycero-3-phosphoethanolamine (n-C14:0) + H2O => sn-Glycero-3-phosphoethanolamine + H+ + tetradecanoate (n-C14:0)  (cytosol)
   Genes: TW10598_RS23920

158. Lysophospholipase L1 (2-acylglycerophosphoethanolamine, n-C14:1), EC 3.1.1.5
   1-Acyl-sn-glycero-3-phosphoethanolamine (n-C14:1) + H2O => sn-Glycero-3-phosphoethanolamine + H+ + tetradecenoate (n-C14:1)  (cytosol)
   Genes: TW10598_RS23920

159. Lysophospholipase L1 (2-acylglycerophosphoethanolamine, n-C16:0), EC 3.1.1.5
   1-Acyl-sn-glycero-3-phosphoethanolamine (n-C16:0) + H2O => sn-Glycero-3-phosphoethanolamine + H+ + Hexadecanoate (n-C16:0)  (cytosol)
   Genes: TW10598_RS23920

160. Lysophospholipase L1 (2-acylglycerophosphoethanolamine, n-C16:1), EC 3.1.1.5
   1-Acyl-sn-glycero-3-phosphoethanolamine (n-C16:1) + H2O => sn-Glycero-3-phosphoethanolamine + H+ + Hexadecenoate (n-C16:1)  (cytosol)
   Genes: TW10598_RS23920

161. Lysophospholipase L1 (2-acylglycerophosphoethanolamine, n-C18:0), EC 3.1.1.5
   1-Acyl-sn-glycero-3-phosphoethanolamine (n-C18:0) + H2O => sn-Glycero-3-phosphoethanolamine + H+ + octadecanoate (n-C18:0)  (cytosol)
   Genes: TW10598_RS23920

162. Lysophospholipase L1 (2-acylglycerophosphoethanolamine, n-C18:1), EC 3.1.1.5
   1-Acyl-sn-glycero-3-phosphoethanolamine (n-C18:1) + H2O => sn-Glycero-3-phosphoethanolamine + H+ + octadecenoate (n-C18:1)  (cytosol)
   Genes: TW10598_RS23920

163. Lysophospholipase L1 (2-acylglycerophosphoglycerol, n-C12:0), EC 3.1.1.5
   1-Acyl-sn-glycero-3-phosphoglycerol (n-C12:0) + H2O => laurate + Glycerophosphoglycerol + H+  (cytosol)
   Genes: TW10598_RS23920

164. Glycerophosphodiester phosphodiesterase (Glycerophosphoglycerol), EC 3.1.4.46
   Glycerophosphoglycerol + H2O => Glycerol 3-phosphate + Glycerol + H+  (cytosol)
   Genes: TW10598_RS21510 or TW10598_RS14735

165. Lysophospholipase L1 (2-acylglycerophosphoglycerol, n-C14:0), EC 3.1.1.5
   1-Acyl-sn-glycero-3-phosphoglycerol (n-C14:0) + H2O => Glycerophosphoglycerol + H+ + tetradecanoate (n-C14:0)  (cytosol)
   Genes: TW10598_RS23920

166. Lysophospholipase L1 (2-acylglycerophosphoglycerol, n-C14:1), EC 3.1.1.5
   1-Acyl-sn-glycero-3-phosphoglycerol (n-C14:1) + H2O => Glycerophosphoglycerol + H+ + tetradecenoate (n-C14:1)  (cytosol)
   Genes: TW10598_RS23920

167. Lysophospholipase L1 (2-acylglycerophosphoglycerol, n-C16:0), EC 3.1.1.5
   1-Acyl-sn-glycero-3-phosphoglycerol (n-C16:0) + H2O => Glycerophosphoglycerol + H+ + Hexadecanoate (n-C16:0)  (cytosol)
   Genes: TW10598_RS23920

168. Lysophospholipase L1 (2-acylglycerophosphoglycerol, n-C16:1), EC 3.1.1.5
   1-Acyl-sn-glycero-3-phosphoglycerol (n-C16:1) + H2O => Glycerophosphoglycerol + H+ + Hexadecenoate (n-C16:1)  (cytosol)
   Genes: TW10598_RS23920

169. Lysophospholipase L1 (2-acylglycerophosphoglycerol, n-C18:0), EC 3.1.1.5
   1-Acyl-sn-glycero-3-phosphoglycerol (n-C18:0) + H2O => Glycerophosphoglycerol + H+ + octadecanoate (n-C18:0)  (cytosol)
   Genes: TW10598_RS23920

170. Lysophospholipase L1 (2-acylglycerophosphoglycerol, n-C18:1), EC 3.1.1.5
   1-Acyl-sn-glycero-3-phosphoglycerol (n-C18:1) + H2O => Glycerophosphoglycerol + H+ + octadecenoate (n-C18:1)  (cytosol)
   Genes: TW10598_RS23920

171. Lysophospholipase L2 (2-acylglycerophosphotidate, n-C12:0), EC 3.1.1.5
   2-dodecanoyl-sn-glycerol 3-phosphate + H2O => laurate + Glycerol 3-phosphate + 2 H+  (cytosol)
   Genes: TW10598_RS23920

172. Lysophospholipase L2 (2-acylglycerophosphotidate, n-C14:0), EC 3.1.1.5
   2-tetradecanoyl-sn-glycerol 3-phosphate + H2O => Glycerol 3-phosphate + 2 H+ + tetradecanoate (n-C14:0)  (cytosol)
   Genes: TW10598_RS23920

173. Lysophospholipase L2 (2-acylglycerophosphotidate, n-C14:1), EC 3.1.1.5
   2-tetradec-7-enoyl-sn-glycerol 3-phosphate + H2O => Glycerol 3-phosphate + 2 H+ + tetradecenoate (n-C14:1)  (cytosol)
   Genes: TW10598_RS23920

174. Lysophospholipase L2 (2-acylglycerophosphotidate, n-C16:0), EC 3.1.1.5
   2-hexadecanoyl-sn-glycerol 3-phosphate + H2O => Glycerol 3-phosphate + 2 H+ + Hexadecanoate (n-C16:0)  (cytosol)
   Genes: TW10598_RS23920

175. Lysophospholipase L2 (2-acylglycerophosphotidate, n-C16:1), EC 3.1.1.5
   2-hexadec-9-enoyl-sn-glycerol 3-phosphate + H2O => Glycerol 3-phosphate + 2 H+ + Hexadecenoate (n-C16:1)  (cytosol)
   Genes: TW10598_RS23920

176. Lysophospholipase L2 (2-acylglycerophosphotidate, n-C18:0), EC 3.1.1.5
   2-octadecanoyl-sn-glycerol 3-phosphate + H2O => Glycerol 3-phosphate + 2 H+ + octadecanoate (n-C18:0)  (cytosol)
   Genes: TW10598_RS23920

177. Lysophospholipase L2 (2-acylglycerophosphotidate, n-C18:1), EC 3.1.1.5
   2-octadec-11-enoyl-sn-glycerol 3-phosphate + H2O => Glycerol 3-phosphate + 2 H+ + octadecenoate (n-C18:1)  (cytosol)
   Genes: TW10598_RS23920

178. Lysophospholipase L2 (2-acylglycerophosphoethanolamine, n-C12:0), EC 3.1.1.5
   2-Acyl-sn-glycero-3-phosphoethanolamine (n-C12:0) + H2O => laurate + sn-Glycero-3-phosphoethanolamine + H+  (cytosol)
   Genes: TW10598_RS23920

179. Lysophospholipase L2 (2-acylglycerophosphoethanolamine, n-C14:0), EC 3.1.1.5
   2-Acyl-sn-glycero-3-phosphoethanolamine (n-C14:0) + H2O => sn-Glycero-3-phosphoethanolamine + H+ + tetradecanoate (n-C14:0)  (cytosol)
   Genes: TW10598_RS23920

180. Lysophospholipase L2 (2-acylglycerophosphoethanolamine, n-C14:1), EC 3.1.1.5
   2-Acyl-sn-glycero-3-phosphoethanolamine (n-C14:1) + H2O => sn-Glycero-3-phosphoethanolamine + H+ + tetradecenoate (n-C14:1)  (cytosol)
   Genes: TW10598_RS23920

181. Lysophospholipase L2 (2-acylglycerophosphoethanolamine, n-C16:0), EC 3.1.1.5
   2-Acyl-sn-glycero-3-phosphoethanolamine (n-C16:0) + H2O => sn-Glycero-3-phosphoethanolamine + H+ + Hexadecanoate (n-C16:0)  (cytosol)
   Genes: TW10598_RS23920

182. Lysophospholipase L2 (2-acylglycerophosphoethanolamine, n-C16:1), EC 3.1.1.5
   2-Acyl-sn-glycero-3-phosphoethanolamine (n-C16:1) + H2O => sn-Glycero-3-phosphoethanolamine + H+ + Hexadecenoate (n-C16:1)  (cytosol)
   Genes: TW10598_RS23920

183. Lysophospholipase L2 (2-acylglycerophosphoethanolamine, n-C18:0), EC 3.1.1.5
   2-Acyl-sn-glycero-3-phosphoethanolamine (n-C18:0) + H2O => sn-Glycero-3-phosphoethanolamine + H+ + octadecanoate (n-C18:0)  (cytosol)
   Genes: TW10598_RS23920

184. Lysophospholipase L2 (2-acylglycerophosphoethanolamine, n-C18:1), EC 3.1.1.5
   2-Acyl-sn-glycero-3-phosphoethanolamine (n-C18:1) + H2O => sn-Glycero-3-phosphoethanolamine + H+ + octadecenoate (n-C18:1)  (cytosol)
   Genes: TW10598_RS23920

185. Lysophospholipase L2 (2-acylglycerophosphoglycerol, n-C12:0), EC 3.1.1.5
   2-Acyl-sn-glycero-3-phosphoglycerol (n-C12:0) + H2O => laurate + Glycerophosphoglycerol + H+  (cytosol)
   Genes: TW10598_RS23920

186. Lysophospholipase L2 (2-acylglycerophosphoglycerol, n-C14:0), EC 3.1.1.5
   2-Acyl-sn-glycero-3-phosphoglycerol (n-C14:0) + H2O => Glycerophosphoglycerol + H+ + tetradecanoate (n-C14:0)  (cytosol)
   Genes: TW10598_RS23920

187. Lysophospholipase L2 (2-acylglycerophosphoglycerol, n-C14:1), EC 3.1.1.5
   2-Acyl-sn-glycero-3-phosphoglycerol (n-C14:1) + H2O => Glycerophosphoglycerol + H+ + tetradecenoate (n-C14:1)  (cytosol)
   Genes: TW10598_RS23920

188. Lysophospholipase L2 (2-acylglycerophosphoglycerol, n-C16:0), EC 3.1.1.5
   2-Acyl-sn-glycero-3-phosphoglycerol (n-C16:0) + H2O => Glycerophosphoglycerol + H+ + Hexadecanoate (n-C16:0)  (cytosol)
   Genes: TW10598_RS23920

189. Lysophospholipase L2 (2-acylglycerophosphoglycerol, n-C16:1), EC 3.1.1.5
   2-Acyl-sn-glycero-3-phosphoglycerol (n-C16:1) + H2O => Glycerophosphoglycerol + H+ + Hexadecenoate (n-C16:1)  (cytosol)
   Genes: TW10598_RS23920

190. Lysophospholipase L2 (2-acylglycerophosphoglycerol, n-C18:0), EC 3.1.1.5
   2-Acyl-sn-glycero-3-phosphoglycerol (n-C18:0) + H2O => Glycerophosphoglycerol + H+ + octadecanoate (n-C18:0)  (cytosol)
   Genes: TW10598_RS23920

191. Lysophospholipase L2 (2-acylglycerophosphoglycerol, n-C18:1), EC 3.1.1.5
   2-Acyl-sn-glycero-3-phosphoglycerol (n-C18:1) + H2O => Glycerophosphoglycerol + H+ + octadecenoate (n-C18:1)  (cytosol)
   Genes: TW10598_RS23920

Subsystem: Glycerophospholipid metabolism